Path2Models BMID000000141071: Atrazine degradation
Organism: Corynebacterium efficiens (strain DSM 44549 / YS-314 / AJ 12310 / JCM 11189 / NBRC 100395)
2 reactions and 8 genes.
The model assigns no subsystems; reactions are grouped by the KEGG pathway of their KEGG reaction, so a group may be only a fragment of its pathway. Arrows are two-way because the pipeline did not curate directions.

reaction | equation | compartment | EC | gene rule | PMID
Urea amidohydrolase | 2 H(+) + urea + H2O ⇌ CO(2) + 2 NH4(+) | intracellular | 3.5.1.5 | CE0993 or CE0994 or CE0995 or MetaCyc_GJW8_1010_MONOMER or MetaCyc_GJW8_1011_MONOMER or MetaCyc_GJW8_1012_MONOMER | -
urea-1-carboxylate amidohydrolase | 3 H(+) + urea-1-carboxylate + H2O ⇌ 2 CO(2) + 2 NH4(+) | intracellular | 3.5.1.54 | CE0710 or MetaCyc_GJW8_726_MONOMER | -

Genes: CE0993, CE0994, CE0995, MetaCyc_GJW8_1010_MONOMER, MetaCyc_GJW8_1011_MONOMER, MetaCyc_GJW8_1012_MONOMER, CE0710, MetaCyc_GJW8_726_MONOMER